One subsystem of . (ModelSEED/MicrobiomeNotebooks), a genome-scale metabolic model of an organism or community that the file does not name: 6 reactions and 6 genes.
The model file names no subsystems; reactions are grouped by the subsystem or pathway that their identifiers have in BiGG, VMH, KEGG or MetaCyc, so a group may be only a fragment of its pathway.

1. dTTP:alpha-D-glucose-1-phosphate thymidylyltransferase, EC 2.7.7.24
   Glucose-1-phosphate + TTP => PPi + dTDPglucose  (cytosol)
   Genes: LGPOLK_02080

2. dTDPglucose 4,6-hydro-lyase, EC 4.2.1.46
   dTDPglucose => H2O + dTDP-4-oxo-6-deoxy-D-glucose  (cytosol)
   Genes: LGPOLK_02085 or LGPOLK_02275

3. dTDP-4-dehydro-6-deoxy-D-glucose 3,5-epimerase, EC 5.1.3.13
   dTDP-4-oxo-6-deoxy-D-glucose <=> dTDP-4-oxo-L-rhamnose  (cytosol)
   Genes: LGPOLK_02095

4. dTDP-6-deoxy-L-mannose:NADP+ 4-oxidoreductase, EC 1.1.1.133
   NADP + dTDP-rhamnose <=> NADPH + H+ + dTDP-4-oxo-L-rhamnose  (cytosol)
   Genes: LGPOLK_02090

5. ATP:D-glucose 6-phosphotransferase, EC 2.7.1.1, 2.7.1.2
   ATP + D-Glucose <=> ADP + H+ + D-glucose-6-phosphate  (cytosol)
   Genes: LGPOLK_11440

6. 1D-myo-inositol-3-phosphate lyase (isomerizing), EC 5.5.1.4
   D-glucose-6-phosphate => Inositol 3-phosphate  (cytosol)

Genes: LGPOLK_02095, LGPOLK_02085, LGPOLK_02275, LGPOLK_02080, LGPOLK_11440, LGPOLK_02090

Subsystem: Streptomycin biosynthesis